One subsystem of allOutput (diCenzo-GC/S_meliloti_pSymA_swapping), a genome-scale metabolic model of an organism or community that the file does not name: 3 reactions and 1 gene.
The model file names no subsystems; reactions are grouped by the subsystem or pathway that their identifiers have in BiGG, VMH, KEGG or MetaCyc, so a group may be only a fragment of its pathway.

- 2 Geranylgeranyl diphosphate → PPi + Prephytoene diphosphate in the cytosol. Geranylgeranyl-diphosphate:geranylgeranyl-diphosphate (EC 2.5.1.32, 2.5.1.99), encoded by Annotated_BL225C.CDS.8313.
- Prephytoene diphosphate → PPi + Phytoene in the cytosol. prephytoene diphosphate:geranylgeranyl-diphosphate (EC 2.5.1.32), encoded by Annotated_BL225C.CDS.8313.
- Prephytoene diphosphate → PPi + 15-cis-Phytoene in the cytosol. prephytoene diphosphate:geranylgeranyl-diphosphate (EC 2.5.1.32), encoded by Annotated_BL225C.CDS.8313.

Subsystem: Carotenoid biosynthesis